40518.0 (lanl/friendlyNets): Glycolysis / Gluconeogenesis
Organism: Ruminococcus bromii
12 reactions and 17 genes.
The model file names no subsystems; reactions are grouped by the subsystem or pathway that their identifiers have in BiGG, VMH, KEGG or MetaCyc, so a group may be only a fragment of its pathway.

1. ATP:oxaloacetate carboxy-lyase (transphosphorylating;phosphoenolpyruvate-forming), EC 4.1.1.49
   Oxaloacetate + ATP => CO2 + Phosphoenolpyruvate + ADP  (cytosol)
   Genes: pckA [WP_015522673.1]

2. 2-phospho-D-glycerate hydro-lyase (phosphoenolpyruvate-forming), EC 4.2.1.11
   2-Phospho-D-glycerate <=> H2O + Phosphoenolpyruvate  (cytosol)
   Genes: WP_117886226.1 or WP_117886631.1

3. D-Glyceraldehyde-3-phosphate:NAD+ oxidoreductase(phosphorylating), EC 1.2.1.12, 1.2.1.59
   NAD + Phosphate + Glyceraldehyde3-phosphate <=> 1,3-Bisphospho-D-glycerate + NADH + H+  (cytosol)
   Genes: WP_015523456.1

4. ATP:3-phospho-D-glycerate 1-phosphotransferase, EC 2.7.2.3
   3-Phosphoglycerate + ATP <=> ADP + 1,3-Bisphospho-D-glycerate  (cytosol)
   Genes: WP_015523308.1 or WP_117886619.1

5. beta-D-Glucose 6-phosphate ketol-isomerase, EC 5.3.1.9
   beta-D-Glucose 6-phosphate <=> D-fructose-6-phosphate  (cytosol)
   Genes: QDI94_RS05315 [WP_015522771.1]

6. (S)-Lactate:NAD+ oxidoreductase, EC 1.1.1.27
   NAD + L-Lactate <=> NADH + Pyruvate + H+  (cytosol)
   Genes: WP_015522884.1

7. ATP:pyruvate 2-O-phosphotransferase, EC 2.7.1.40
   ATP + Pyruvate => ADP + Phosphoenolpyruvate + H+  (cytosol)
   Genes: WP_021883478.1

8. pyruvate:thiamin diphosphate acetaldehydetransferase (decarboxylating), EC 1.2.4.1, 2.2.1.6, 4.1.1.1
   Pyruvate + TPP + H+ => 2-Hydroxyethyl-ThPP + CO2  (cytosol)
   Genes: WP_117847993.1 and (WP_015523429.1 or WP_117886141.1)

9. D-glyceraldehyde-3-phosphate aldose-ketose-isomerase, EC 5.3.1.1
   Glyceraldehyde3-phosphate <=> Glycerone-phosphate  (cytosol)
   Genes: tpiA [WP_101028264.1]

10. 2-Phospho-D-glycerate 2,3-phosphomutase, EC 5.4.2.1, 5.4.2.11, 5.4.2.12
   2-Phospho-D-glycerate <=> 3-Phosphoglycerate  (cytosol)
   Genes: WP_015523306.1 or WP_117886998.1

11. Ethanol:NAD+ oxidoreductase, EC 1.1.1.1, 1.1.1.71
   Ethanol + NAD <=> NADH + H+ + Acetaldehyde  (cytosol)
   Genes: WP_021882617.1

12. D-glucose 1-epimerase, EC 5.1.3.3
   D-Glucose <=> beta-D-Glucose  (cytosol)
   Genes: WP_117886707.1